One subsystem of target_model_Cluster24_nrps (kaist-sbml/gem), a genome-scale metabolic model of an organism or community that the file does not name: 3 reactions and 4 genes.

- O2 + H2O + 1,5-Diaminopentane <-> Ammonium + Hydrogen peroxide + 5-Aminopentanal in the cytoplasm. primary-amine oxidase, encoded by SVEN_RS29280.
- 1-methylpyrrolinium + Hydrogen peroxide + Ammonium <-> O2 + N-methylputrescinium(2+) in the cytoplasm. primary-amine oxidase, encoded by SVEN_RS29280.
- sym-homospermidinium(3+) + Ammonium <-> 2 Putrescine in the cytoplasm. putrescine:putrescine 4-aminobutyltransferase (ammonia-forming), encoded by SVEN_RS02430 or SVEN_RS31755 or SVEN_RS04170.

Subsystem: Tropane, piperidine and pyridine alkaloid biosynthesis